matlab_r5 (LabFisUFV/lista-GEM): Butanoate metabolism
Organism: an organism or community that the file does not name
10 reactions and 18 genes.
The model file names no subsystems; reactions are grouped by the subsystem or pathway that their identifiers have in BiGG, VMH, KEGG or MetaCyc, so a group may be only a fragment of its pathway.

1. (R,R)-butanediol dehydrogenase, EC 1.1.1.4
   (R,R)-2,3-butanediol + NAD <-> (R)-acetoin + H+ + NADH  (cytoplasm)
   Genes: ODQ72871.1
   Note: Included by getModelFromHomology

2. 2-aceto-2-hydroxybutanoate synthase, EC 2.2.1.6
   2-oxobutanoate + H+ + pyruvate -> (S)-2-acetyl-2-hydroxybutanoate + CO2  (mitochondrion)
   Genes: (ODQ72120.1 and ODQ76162.1) or ODQ76162.1
   Note: Included by getModelFromHomology

3. acetolactate synthase, EC 2.2.1.6
   H+ + 2 pyruvate -> 2-acetyllactic acid + CO2  (mitochondrion)
   Genes: (ODQ72120.1 and ODQ76162.1) or ODQ76162.1
   Note: Included by getModelFromHomology

4. acetyl-CoA C-acetyltransferase, EC 2.3.1.9
   2 acetyl-CoA -> acetoacetyl-CoA + CoA  (cytoplasm)
   Genes: ODQ70042.1 or ODQ73140.1 or ODQ74452.1 or ODQ76795.1
   Note: Included by getModelFromHomology

5. hydroxymethylglutaryl CoA synthase, EC 2.3.3.10
   acetoacetyl-CoA + acetyl-CoA + H2O -> 3-hydroxy-3-methylglutaryl-CoA + CoA + H+  (cytoplasm)
   Genes: ODQ73086.1
   Note: Included by getModelFromHomology

6. acetyl-CoA C-acetyltransferase, EC 2.3.1.9
   2 acetyl-CoA -> acetoacetyl-CoA + CoA  (mitochondrion)
   Genes: ODQ70042.1 or ODQ73140.1 or ODQ74452.1 or ODQ76795.1
   Note: Included by getModelFromHomology

7. hydroxymethylglutaryl CoA synthase, EC 2.3.3.10
   acetoacetyl-CoA + acetyl-CoA + H2O -> 3-hydroxy-3-methylglutaryl-CoA + CoA + H+  (mitochondrion)
   Genes: ODQ73086.1
   Note: Included by getModelFromHomology

8. 4-aminobutyrate transaminase, EC 2.6.1.19
   2-oxoglutarate + gamma-aminobutyrate -> L-glutamate + succinic semialdehyde  (cytoplasm)
   Genes: ODQ74274.1
   Note: Included by getModelFromHomology

9. glutamate decarboxylase, EC 4.1.1.15
   H+ + L-glutamate -> CO2 + gamma-aminobutyrate  (cytoplasm)
   Genes: ODQ71733.1 or ODQ71976.1
   Note: Included by getModelFromHomology

10. succinate-semialdehyde dehydrogenase (NADP), EC 1.2.1.16
   H2O + NADP(+) + succinic semialdehyde -> 2 H+ + NADPH + succinate  (cytoplasm)
   Genes: ODQ69191.1 or ODQ69510.1 or ODQ70419.1 or ODQ71777.1 or ODQ72007.1 or ODQ73381.1 or ODQ75322.1
   Note: Included by getModelFromHomology

Genes: ODQ72871.1, ODQ72120.1, ODQ76162.1, ODQ74274.1, ODQ70042.1, ODQ73140.1, ODQ74452.1, ODQ76795.1, ODQ71733.1, ODQ71976.1, ODQ73086.1, ODQ69191.1, ODQ69510.1, ODQ70419.1, ODQ71777.1, ODQ72007.1, ODQ73381.1, ODQ75322.1